Valine, leucine, and isoleucine metabolism in an organism or community that the file does not name
Subsystem of SRR9274711.asm1 (Gibbons-Lab/2021_microbiome_course_data), a genome-scale metabolic model of an organism or community that the file does not name. It holds 18 reactions and 16 genes.
The model file names no subsystems; reactions are grouped by the subsystem or pathway that their identifiers have in BiGG, VMH, KEGG or MetaCyc, so a group may be only a fragment of its pathway.

1. Dihydroxy-acid dehydratase (2,3-dihydroxy-3-methylbutanoate), EC 4.2.1.9
   (R)-2,3-Dihydroxy-3-methylbutanoate => 3-Methyl-2-oxobutanoate + H2O  (cytosol)
   Genes: k141_19_7

2. 2-isopropylmalate synthase, EC 2.3.3.13
   3-Methyl-2-oxobutanoate + Acetyl-CoA + H2O => 3-Carboxy-3-hydroxy-4-methylpentanoate + CoA + H+  (cytosol)
   Genes: k141_10_21

3. 2-isopropylmalate hydratase, EC 4.2.1.33
   2-Isopropylmaleate + H2O <=> 3-Carboxy-3-hydroxy-4-methylpentanoate  (cytosol)
   Genes: k141_49_27 or k141_49_28 or (k141_49_27 and k141_49_28)

4. Valine transaminase, EC 2.6.1.42, 2.6.1.6
   2-Oxoglutarate + L-Valine <=> 3-Methyl-2-oxobutanoate + L-Glutamate  (cytosol)
   Genes: k141_40_83

5. Valine-pyruvate aminotransferase, EC 2.6.1.66
   3-Methyl-2-oxobutanoate + L-Alanine <=> Pyruvate + L-Valine  (cytosol)
   Genes: k141_17_165 or k141_57_41

6. 2-aceto-2-hydroxybutanoate synthase, EC 2.2.1.6
   2-Oxobutanoate + H+ + Pyruvate => (S)-2-Aceto-2-hydroxybutanoate + CO2  (cytosol)
   Genes: k141_25_50 or k141_25_51 or (k141_25_50 and k141_25_51)

7. Ketol-acid reductoisomerase (2-Acetolactate), EC 1.1.1.86
   (S)-2-Aceto-2-hydroxybutanoate + H+ + NADPH <=> (R)-2,3-Dihydroxy-3-methylpentanoate + NADP+  (cytosol)
   Genes: k141_10_56 or k141_10_57

8. Dihydroxy-acid dehydratase (2,3-dihydroxy-3-methylpentanoate), EC 4.2.1.9
   (R)-2,3-Dihydroxy-3-methylpentanoate => (S)-3-Methyl-2-oxopentanoate + H2O  (cytosol)
   Genes: k141_19_7

9. Isoleucine transaminase, EC 2.6.1.42
   2-Oxoglutarate + L-Isoleucine <=> (S)-3-Methyl-2-oxopentanoate + L-Glutamate  (cytosol)
   Genes: k141_40_83

10. Leucine transaminase, EC 2.6.1.42, 2.6.1.6, 2.6.1.67
   2-Oxoglutarate + L-Leucine <=> 4-Methyl-2-oxopentanoate + L-Glutamate  (cytosol)
   Genes: k141_40_83

11. Acetolactate synthase, EC 2.2.1.6
   H+ + 2 Pyruvate => (S)-2-Acetolactate + CO2  (cytosol)
   Genes: k141_25_50 or k141_25_51 or (k141_25_50 and k141_25_51)

12. Ketol-acid reductoisomerase (2,3-dihydroxy-3-methylbutanoate), EC 1.1.1.383, 1.1.1.86
   (R)-2,3-Dihydroxy-3-methylbutanoate + NADP+ <=> (S)-2-Acetolactate + H+ + NADPH  (cytosol)
   Genes: k141_10_56 or k141_10_57

13. IBHH
   2 methylbutyraldehyde + NADH <=> H+ + Isobutanol + NAD+  (cytosol)
   Genes: k141_20_52 or k141_39_24

14. 3-isopropylmalate dehydrogenase, EC 1.1.1.85
   3-Carboxy-2-hydroxy-4-methylpentanoate + NAD+ => 3-Carboxy-4-methyl-2-oxopentanoate + H+ + NADH  (cytosol)
   Genes: k141_29_49

15. 2-Oxo-4-methyl-3-carboxypentanoate decarboxylation, EC 1.1.1.85
   3-Carboxy-4-methyl-2-oxopentanoate + H+ => 4-Methyl-2-oxopentanoate + CO2  (cytosol)
   Genes: k141_29_49 (can also be spontaneous)

16. 3-isopropylmalate dehydratase, EC 4.2.1.33
   3-Carboxy-2-hydroxy-4-methylpentanoate <=> 2-Isopropylmaleate + H2O  (cytosol)
   Genes: k141_49_27 or k141_49_28 or (k141_49_27 and k141_49_28)

17. L-threonine deaminase, EC 4.3.1.19
   L-Threonine => 2-Oxobutanoate + Ammonium  (cytosol)
   Genes: k141_17_41 or k141_23_14 or k141_25_50 or k141_25_51

18. Isoleucine biosynthesi step i
   2-Oxobutanoate + Hydroxy ethyl Thiamin diphosphate => (S)-2-Aceto-2-hydroxybutanoate + Thiamine diphosphate  (cytosol)
   Genes: k141_25_50 or (k141_25_50 and k141_25_51)